AGORA2 Helicobacter pylori SNT49: Thiamine metabolism
Organism: Helicobacter pylori SNT49
7 reactions and 12 genes.
Reactions are grouped by the subsystem they have in other AGORA2 strains.

reaction | equation | compartment | EC | gene rule | PMID
HETZK: hydroxyethylthiazole kinase | 4-Methyl-5-(2-hydroxyethyl)-thiazole + ATP -> 4-Methyl-5-(2-phosphoethyl)-thiazole + ADP + H+ | cytoplasm | 2.7.1.50 | WP_014536749.1 or HPSNT_RS04230 | -
TMPPP: thiamine-phosphate diphosphorylase | 2-Methyl-4-amino-5-hydroxymethylpyrimidine diphosphate + 4-Methyl-5-(2-phosphoethyl)-thiazole + H+ -> Diphosphate + Thiamin monophosphate | cytoplasm | 2.5.1.3 | HPSNT_RS04220 | -
TMPPP_1: Thiamine-phosphate diphosphorylase | 2-Methyl-4-amino-5-hydroxymethylpyrimidine diphosphate + 4-Methyl-5-[2-(phosphonooxy)ethyl]-1,3-thiazole-2-carboxylate + 2 H+ <-> CO2 + Diphosphate + Thiamin monophosphate | cytoplasm | - | 1055530.4.878_5.peg | -
HMPK1: hydroxymethylpyrimidine kinase (ATP) | 4-Amino-5-hydroxymethyl-2-methylpyrimidine + ATP -> 4-Amino-2-methyl-5-phosphomethylpyrimidine + ADP + H+ | cytoplasm | 2.7.1.49 | HPSNT_RS04225 | -
PMPK: phosphomethylpyrimidine kinase | 4-Amino-2-methyl-5-phosphomethylpyrimidine + ATP -> 2-Methyl-4-amino-5-hydroxymethylpyrimidine diphosphate + ADP | cytoplasm | 2.7.4.7 | 1055530.4.879_18.peg | -
THZPSN: thiazole phosphate synthesis | ATP + L-cysteine + 1-deoxy-D-xylulose 5-phosphate + L-tyrosine -> 4-Hydroxy-benzyl alcohol + 4-Methyl-5-(2-phosphoethyl)-thiazole + L-alanine + AMP + CO2 + H2O + H+ + Diphosphate | cytoplasm | - | (HPSNT_RS01255 or HPSNT_RS05040 or WP_001147596.1) and unknown gene and (HPSNT_RS04055 or HPSNT_RS07805) and unknown genes | -
TMDPK: Thiamin Pyrophosphokinase (Ec 2.7.6.2) | ATP + Thiamin -> AMP + H+ + Thiamine diphosphate | cytoplasm | 2.7.6.2 | HPSNT_RS06315 | -

Genes: WP_014536749.1, HPSNT_RS04230, HPSNT_RS04225, 1055530.4.879_18.peg, HPSNT_RS01255, HPSNT_RS05040, WP_001147596.1, HPSNT_RS04055, HPSNT_RS07805, HPSNT_RS06315, HPSNT_RS04220, 1055530.4.878_5.peg